Cardiolipin Biosynthesis CL(10:0/12:0/i-15:0/24:0) (SMP0176849, PW178541)

Organism: Homo sapiens
Category: Metabolite Pathway / Metabolic

Description:
Cardiolipin (CL) is an important component of the inner mitochondrial membrane where it constitutes about 20% of the total lipid composition. It is essential for the optimal function of numerous enzymes that are involved in mitochondrial energy metabolism (Wikipedia). Cardiolipin biosynthesis occurs mainly in the mitochondria, but there also exists an alternative synthesis route for CDP-diacylglycerol that takes place in the endoplasmic reticulum. This second route may supplement this pathway. All membrane-localized enzymes are coloured dark green in the image. First, dihydroxyacetone phosphate (or glycerone phosphate) from glycolysis is used by the cytosolic enzyme glycerol-3-phosphate dehydrogenase [NAD(+)] to synthesize sn-glycerol 3-phosphate. Second, the mitochondrial outer membrane enzyme glycerol-3-phosphate acyltransferase esterifies an acyl-group to the sn-1 position of sn-glycerol 3-phosphate to form 1-acyl-sn-glycerol 3-phosphate (lysophosphatidic acid or LPA). Third, the enzyme 1-acyl-sn-glycerol-3-phosphate acyltransferase converts LPA into phosphatidic acid (PA or 1,2-diacyl-sn-glycerol 3-phosphate) by esterifying an acyl-group to the sn-2 position of the glycerol backbone. PA is then transferred to the inner mitochondrial membrane to continue cardiolipin synthesis. Fourth, magnesium-dependent phosphatidate cytidylyltransferase catalyzes the conversion of PA into CDP-diacylglycerol. Fifth, CDP-diacylglycerol--glycerol-3-phosphate 3-phosphatidyltransferase synthesizes phosphatidylglycerophosphate (PGP). Sixth, phosphatidylglycerophosphatase and protein-tyrosine phosphatase dephosphorylates PGP to form phosphatidylglycerol (PG). Last, cardiolipin synthase catalyzes the synthesis of cardiolipin by transferring a phosphatidyl group from a second CDP-diacylglycerol to PG. It requires a divalent metal cation cofactor.

Reactions among these elements:
1. Dihydroxyacetone phosphate + NADH => Glycerol 3-phosphate + NAD; enzyme: Glycerol-3-phosphate dehydrogenase [NAD(+)], cytoplasmic (GPD1)
2. Decanoyl-CoA + Glycerol 3-phosphate => Coenzyme A + LysoPA(10:0/0:0); enzyme: Glycerol-3-phosphate acyltransferase (GPAM), glycerol-3-phosphate acyltransferase
3. LysoPA(10:0/0:0) + Lauroyl-CoA => Coenzyme A + PA(10:0/12:0); enzyme: 1-Acyl-sn-glycerol-3-phosphate acyltransferase epsilon

Proteins:
Glycerol-3-phosphate dehydrogenase [NAD(+)], cytoplasmic (GPD1, P21695); 1-Acyl-sn-glycerol-3-phosphate acyltransferase epsilon (AGPAT5, Q9NUQ2); Phosphatidate cytidylyltransferase 2 (CDS2, O95674); CDP-diacylglycerol--glycerol-3-phosphate 3-phosphatidyltransferase, mitochondrial (PGS1, Q32NB8); Phosphatidylglycerophosphatase and protein-tyrosine phosphatase 1 (PTPMT1, Q8WUK0); Cardiolipin synthase (CRLS1, Q9UJA2); Glycerol-3-phosphate acyltransferase

Genes in the diagram:
GPAM

Metabolites:
CDP-DG(10:0/12:0); Coenzyme A; Cytidine monophosphate; Cytidine triphosphate; Decanoyl-CoA; Dihydroxyacetone phosphate; Glycerol 3-phosphate; Hydrogen Ion; Lauroyl-CoA; LysoPA(10:0/0:0); NAD; NADH; PA(10:0/12:0); PG(16:0/16:0); PGP(10:0/12:0); Phosphate; Pyrophosphate; Water

References:
PMID 16678169, PMID 21173190, PMID 22409430, PMID 18238778, PMID 16460752, PMID 24549054, PMID 7772607, PMID 14702039, PMID 17974005